One subsystem of Path2Models BMID000000142141, a genome-scale metabolic model of Klebsiella pneumoniae subsp. pneumoniae 1084: 1 reaction and 1 gene.
The model assigns no subsystems; reactions are grouped by the KEGG pathway of their KEGG reaction, so a group may be only a fragment of its pathway. Arrows are two-way because the pipeline did not curate directions.

reaction | equation | compartment | EC | gene rule | PMID
Phosphatidylcholine 2-acylhydrolase | linoleate + 1-acylglycerophosphocholine <=> a 1,2-diacyl-sn-glycero-3-phosphocholine + H2O | intracellular | 3.1.1.4 | A79E_4871 | -

Subsystem: Linoleic acid metabolism